A KEGG organism pathway
Organism: Bacillus anthracis Ames Ancestor (Prokaryotes > Bacteria > Bacilli > Bacillus)
Derived from the reference map by orthology, which does not show that the pathway is active here.

## Genes
  GBAA_2639: aspartate racemase family protein [K01779; EC 5.1.1.13]

Name of this pathway: Nonribosomal peptide structures - Bacillus anthracis Ames Ancestor
KEGG pathway bar01054
Class: Metabolism > Metabolism of terpenoids and polyketides
